One subsystem of SRR9274781.asm1 (Gibbons-Lab/2021_microbiome_course_data), a genome-scale metabolic model of an organism or community that the file does not name: 41 reactions and 33 genes.
The model file names no subsystems; reactions are grouped by the subsystem or pathway that their identifiers have in BiGG, VMH, KEGG or MetaCyc, so a group may be only a fragment of its pathway.

- Acetaldehyde [extracellular space] ⇌ Acetaldehyde [cytosol]. Acetaldehyde reversible transport, spontaneous (no gene).
- L-Alanine [extracellular space] + H+ [extracellular space] → L-Alanine [cytosol] + H+ [cytosol]. L alanine reversible transport via proton symport, encoded by k141_0_71.
- L-Alanine [extracellular space] + Sodium [extracellular space] → L-Alanine [cytosol] + Sodium [cytosol]. Alanine-Sodium symporter, encoded by k141_0_71 or k141_3257_182 or k141_3333_27.
- L-Arginine [extracellular space] + H+ [extracellular space] → L-Arginine [cytosol] + H+ [cytosol]. L arganine reversible transport via proton symport, encoded by k141_3257_182.
- L-Arginine [extracellular space] ⇌ L-Arginine [cytosol]. ARGtiDF, encoded by k141_3257_182.
- L-Asparagine [extracellular space] + Sodium [extracellular space] → L-Asparagine [cytosol] + Sodium [cytosol]. L-asparagine transport in via sodium symport, encoded by k141_3333_27.
- ATP [cytosol] + 2 Calcium [cytosol] + H2O [cytosol] → ADP [cytosol] + 2 Calcium [extracellular space] + H+ [extracellular space] + Phosphate [cytosol]. CAATPS, encoded by k141_2433_3.
- CO2 [extracellular space] ⇌ CO2 [cytosol]. CO2 transporter via diffusion, spontaneous (no gene).
- ATP [cytosol] + Deoxyribose [extracellular space] + H2O [cytosol] → ADP [cytosol] + Deoxyribose [cytosol] + H+ [cytosol] + Phosphate [cytosol]. Deoxyribose transport via ABC system, encoded by k141_2995_11.
- H+ [extracellular space] + D-Lactate [extracellular space] → H+ [cytosol] + D-Lactate [cytosol]. D lactate transport via proton symport, encoded by k141_3701_96.
- Ethanolamine [extracellular space] ⇌ Ethanolamine [cytosol]. Ethanolamine transport via diffusion  extracellular, no gene assigned.
- Fe2+ [extracellular space] → Fe2+ [cytosol]. Iron  II  transport, encoded by k141_116_90 or k141_2862_73 or k141_3449_65 or k141_3701_86 or k141_567_22.
- Glycolaldehyde [extracellular space] ⇌ Glycolaldehyde [cytosol]. Glycoaldehydye reversible transport, no gene assigned.
- D-Glucose [extracellular space] + H+ [extracellular space] → D-Glucose [cytosol] + H+ [cytosol]. D-glucose transport in via proton symport, encoded by k141_1812_125 or k141_2247_22.
- Glycolate [extracellular space] ⇌ Glycolate [cytosol]. Glycolate transport via diffusion, no gene assigned.
- Glycolate [extracellular space] + H+ [extracellular space] → Glycolate [cytosol] + H+ [cytosol]. Glycolate transport via proton symport, reversible, encoded by k141_3701_96.
- Glycine [extracellular space] + H+ [extracellular space] → Glycine [cytosol] + H+ [cytosol]. Glycine reversible transport via proton symport, encoded by k141_0_71.
- Glycine [extracellular space] + Sodium [extracellular space] → Glycine [cytosol] + Sodium [cytosol]. Glycine transport via sodium symport, encoded by k141_3333_27.
- Guanine [extracellular space] ⇌ Guanine [cytosol]. Guanine transport, encoded by k141_567_73.
- H2O [extracellular space] ⇌ H2O [cytosol]. H2O transport via diffusion, encoded by k141_1812_125 or k141_3701_170 (can also be spontaneous).
- H+ [extracellular space] + Potassium [extracellular space] → H+ [cytosol] + Potassium [cytosol]. Potassium reversible transport  via proton symport, encoded by k141_1855_144 or (k141_1855_144 and k141_1855_145) or (k141_1855_144 and k141_4080_1).
- H+ [extracellular space] + Lactose [extracellular space] → H+ [cytosol] + Lactose [cytosol]. Lactose transport via proton symport, no gene assigned.
- L-Lysine [extracellular space] ⇌ L-Lysine [cytosol]. LYStiDF, encoded by k141_3257_182.
- H+ [extracellular space] + L-Lactate [extracellular space] → H+ [cytosol] + L-Lactate [cytosol]. L lactate reversible transport via proton symport, encoded by k141_3701_96.
- H+ [extracellular space] + D-Mannose [extracellular space] → H+ [cytosol] + D-Mannose [cytosol]. D mannose transport in via proton symport, encoded by k141_2792_2 or k141_3180_1.
- Sodium [extracellular space] → Sodium [cytosol]. Sodium transport (uniport), encoded by k141_1812_125 or k141_3701_170.
- H+ [extracellular space] + Sodium [cytosol] → H+ [cytosol] + Sodium [extracellular space]. Sodium proton antiporter  HNA is 11, encoded by k141_2651_58 or k141_2664_59 or k141_2745_23 or k141_3257_80.
- Nicotinamide [extracellular space] ⇌ Nicotinamide [cytosol]. Nicotinamide acid uptake, no gene assigned.
- Ammonium [extracellular space] ⇌ Ammonium [cytosol]. Ammonia reversible transport, encoded by k141_2664_167.
- Nitric oxide [extracellular space] ⇌ Nitric oxide [cytosol]. NO transport (diffusion), no gene assigned.
- Ornithine [extracellular space] ⇌ Ornithine [cytosol]. Ornithine transport via diffusion, encoded by k141_3257_182.
- Protoheme [extracellular space] ⇌ Protoheme [cytosol]. Heme transport, no gene assigned.
- H+ [extracellular space] + Phosphate [extracellular space] → H+ [cytosol] + Phosphate [cytosol]. Phosphate reversible transport via symport, encoded by k141_3701_91.
- H+ [extracellular space] + L-Proline [extracellular space] → H+ [cytosol] + L-Proline [cytosol]. L proline reversible transport via proton symport, encoded by k141_2601_16.
- Sodium [extracellular space] + L-Proline [extracellular space] → Sodium [cytosol] + L-Proline [cytosol]. Na+/Proline-L symporter, encoded by k141_2862_30.
- H+ [extracellular space] + Spermidine [cytosol] → H+ [cytosol] + Spermidine [extracellular space]. Spermidine transport in via proton antiport, encoded by k141_2247_22.
- H+ [extracellular space] + Succinate [extracellular space] → H+ [cytosol] + Succinate [cytosol]. Succinate transport via proton symport, encoded by k141_3701_172.
- Thymine [extracellular space] ⇌ Thymine [cytosol]. Thymine reversible transport via facilated diffusion, encoded by k141_567_73.
- Uracil [extracellular space] ⇌ Uracil [cytosol]. Uracil transport via facilated diffusion, encoded by k141_4096_68 or k141_567_73.
- Urea [extracellular space] ⇌ Urea [cytosol]. Urea transport via facilitate diffusion, encoded by k141_1812_125 or k141_3361_1 or k141_3701_170.
- D-Xylose [extracellular space] ⇌ D-Xylose [cytosol]. D xylose reversible transport, encoded by k141_398_47 or k141_528_11.

Subsystem: Transport, extracellular